Glycolysis / Gluconeogenesis in Klebsiella pneumoniae subsp. pneumoniae 1084
Subsystem of Path2Models BMID000000142141, a genome-scale metabolic model of Klebsiella pneumoniae subsp. pneumoniae 1084. It holds 47 reactions and 79 genes.
The model assigns no subsystems; reactions are grouped by the KEGG pathway of their KEGG reaction, so a group may be only a fragment of its pathway. Arrows are two-way because the pipeline did not curate directions.

reaction | equation | compartment | EC | gene rule | PMID
MNXR2184_i: D-fructose-1,6-bisphosphate D-glyceraldehyde-3-phosphate-lyase (glycerone-phosphate-forming) | D-fructofuranose 1,6-bisphosphate(4-) ⇌ D-glyceraldehyde 3-phosphate + glycerone phosphate | intracellular | 4.1.2.13 | A79E_0752 or A79E_1558 or A79E_3936 or A79E_4992 | -
MNXR2549_i: D-glyceraldehyde-3-phosphate:NAD+ oxidoreductase (phosphorylating) | H(+) + NADH(2-) + 3-phosphonato-D-glyceroyl phosphate(4-) ⇌ D-glyceraldehyde 3-phosphate + NAD(+) + phosphate | intracellular | 1.2.1.12, 1.2.1.13, 1.2.1.59 | A79E_2735 or A79E_2990 | -
MNXR5115_i: D-glyceraldehyde-3-phosphate aldose-ketose-isomerase | glycerone phosphate ⇌ D-glyceraldehyde 3-phosphate | intracellular | 5.3.1.1 | A79E_0108 or A79E_3110 | -
MNXR2550_i: D-glyceraldehyde-3-phosphate:NADP+ oxidoreductase (phosphorylating) | H(+) + 3-phosphonato-D-glyceroyl phosphate(4-) + NADPH ⇌ NADP(+) + D-glyceraldehyde 3-phosphate + phosphate | intracellular | 1.2.1.13, 1.2.1.59 | A79E_2735 or A79E_2990 | -
MNXR658_i: Acetaldehyde:NADP+ oxidoreductase | H2O + NADP(+) + acetaldehyde ⇌ 2 H(+) + acetate + NADPH | intracellular | 1.2.1.3, 1.2.1.4, 1.2.1.5 | A79E_1108 | -
MNXR657_i: Acetaldehyde:NAD+ oxidoreductase | H2O + acetaldehyde + NAD(+) ⇌ 2 H(+) + NADH(2-) + acetate | intracellular | 1.17.1.4, 1.2.1.18, 1.2.1.19, 1.2.1.21, 1.2.1.22, 1.2.1.24, 1.2.1.28, 1.2.1.3, 1.2.1.31, 1.2.1.32, 1.2.1.36, 1.2.1.39, 1.2.1.41, 1.2.1.46, 1.2.1.47, 1.2.1.48, 1.2.1.5, 1.2.1.69, 1.2.1.8, 1.5.1.12 | A79E_1108 | -
MNXR453_i: Acetate:CoA ligase (AMP-forming) | diphosphate(3-) + AMP + acetyl-CoA(4-) ⇌ CoA + acetate + ATP | intracellular | 6.2.1.1 | A79E_4710 | -
MNXR9724_i: Acetate:CoA ligase (ADP-forming) | CoA + acetate + ATP ⇌ acetyl-CoA(4-) + ADP + phosphate | intracellular | 6.2.1.13 | A79E_4710 | -
MNXR15075_i: acetyl-CoA:enzyme N6-(dihydrolipoyl)lysine S-acetyltransferase | dihydrolipoylprotein + acetyl-CoA(4-) ⇌ CoA + [Dihydrolipoyllysine-residue acetyltransferase] S-acetyldihydrolipoyllysine | intracellular | 2.3.1.12 | A79E_4020 or A79E_4179 or A79E_4018 or A79E_4019 or A79E_4021 or A79E_4178 or A79E_4180 | -
MNXR59470_i: R03270 | H(+) + [Dihydrolipoyllysine-residue acetyltransferase] S-acetyldihydrolipoyllysine + Thiamine diphosphate ⇌ 2-Hydroxyethyl-ThPP + Enzyme N6-(lipoyl)lysine | intracellular | 1.2.4.1 | A79E_4018 or A79E_4019 or A79E_4180 or A79E_4020 or A79E_4021 or A79E_4178 or A79E_4179 | -
MNXR59103_i: pyruvate:thiamin diphosphate acetaldehydetransferase (decarboxylating) | H(+) + H(+) + pyruvate + Thiamine diphosphate ⇌ CO(2) + 2-Hydroxyethyl-ThPP | intracellular | 1.2.4.1, 2.2.1.6, 4.1.1.1 | A79E_4018 or A79E_4019 or A79E_4180 or A79E_0033 or A79E_0034 or A79E_1011 or A79E_2191 or A79E_4218 or A79E_4219 or A79E_4921 or A79E_4922 or A79E_4020 or A79E_4021 or A79E_4178 or A79E_4179 | -
MNXR4383_i: ATP:oxaloacetate carboxy-lyase (transphosphorylating;phosphoenolpyruvate-forming) | CO(2) + ADP + phosphoenolpyruvate ⇌ ATP + oxaloacetate | intracellular | 4.1.1.49 | A79E_0340 or A79E_1954 or A79E_4943 | -
MNXR55831_i: GTP:oxaloacetate carboxy-lyase (adding GTP;phosphoenolpyruvate-forming) | H(+) + oxaloacetate + GTP ⇌ CO(2) + GDP(2-) + phosphoenolpyruvate | intracellular | 4.1.1.32 | A79E_0340 or A79E_1954 or A79E_4943 | -
MNXR56605_i: pyruvate:ferredoxin 2-oxidoreductase (CoA-acetylating) | H(+) + CO(2) + reduced ferredoxin + acetyl-CoA(4-) ⇌ CoA + oxidized ferredoxin + pyruvate | intracellular | 1.2.7.-, 1.2.7.1 | A79E_1946 or A79E_3226 or A79E_3307 or A79E_3383 or A79E_4018 or A79E_4019 or A79E_4020 or A79E_4021 or A79E_4178 or A79E_4179 or A79E_4180 or A79E_2785 | -
MNXR3215_i: (S)-Lactate:NAD+ oxidoreductase | H(+) + NADH(2-) + pyruvate ⇌ (S)-lactate + NAD(+) | intracellular | 1.1.1.27 | A79E_2596 or A79E_0166 | -
MNXR648_i: ethanol:NAD+ oxidoreductase | H(+) + NADH(2-) + acetaldehyde ⇌ ethanol + NAD(+) | intracellular | 1.1.1.1, 1.1.1.6, 1.1.1.71, 1.1.1.78 | A79E_2038 or A79E_2296 or A79E_1312 | -
MNXR649_i: Ethanol:NADP+ oxidoreductase | H(+) + NADPH + acetaldehyde ⇌ ethanol + NADP(+) | intracellular | 1.1.1.1, 1.1.1.184, 1.1.1.191, 1.1.1.2, 1.1.1.21, 1.1.1.215, 1.1.1.263, 1.1.1.265, 1.1.1.283, 1.1.1.71, 1.1.1.72, 1.1.1.79, 1.1.1.91 | A79E_1312 or A79E_2038 or A79E_2296 | -
MNXR59803_i: ethanol:cytochrome c oxidoreductase | 2 H(+) + 2 ferrocytochrome c + acetaldehyde ⇌ 2 ferricytochrome c + ethanol | intracellular | 1.1.2.8 | A79E_1312 or A79E_2038 or A79E_2296 | -
MNXR61040_i: ethanol:cytochrome c oxidoreductase | 2 H(+) + 2 a reduced cytochrome cL + acetaldehyde ⇌ ethanol + 2 Cytochrome cL | intracellular | 1.1.2.7 | A79E_1312 or A79E_2038 or A79E_2296 | -
MNXR60456_i: enzyme N6-(dihydrolipoyl)lysine:NAD+ oxidoreductase | H(+) + NADH(2-) + Enzyme N6-(lipoyl)lysine ⇌ dihydrolipoylprotein + NAD(+) | intracellular | 1.8.1.4 | A79E_4021 or A79E_4178 or A79E_3502 or A79E_3503 or A79E_4018 or A79E_4019 or A79E_4020 or A79E_4179 or A79E_4180 | -
MNXR4545_i: ATP:pyruvate 2-O-phosphotransferase | pyruvate + ATP ⇌ H(+) + ADP + phosphoenolpyruvate | intracellular | 2.7.1.40 | A79E_1863 or A79E_2110 or A79E_1253 or A79E_2080 | -
MNXR1898_i: 2-phospho-D-glycerate hydro-lyase (phosphoenolpyruvate-forming) | H2O + phosphoenolpyruvate ⇌ 2-phospho-D-glycerate | intracellular | 4.2.1.11 | A79E_0974 | -
MNXR4195_i: 2-Phospho-D-glycerate 2,3-phosphomutase | 3-phospho-D-glycerate ⇌ 2-phospho-D-glycerate | intracellular | 5.4.2.1, 5.4.2.4 | A79E_0159 or A79E_3477 or A79E_4298 | -
MNXR57656_i: ITP:oxaloacetate carboxy-lyase (adding ITP; phosphoenolpyruvate-forming) | H(+) + CO(2) + phosphoenolpyruvate + IDP ⇌ ITP(3-) + oxaloacetate | intracellular | 4.1.1.32, 4.1.1.49 | A79E_0340 or A79E_1954 or A79E_4943 | -
MNXR39694_i: ATP:D-fructose-6-phosphate 1-phosphotransferase | H(+) + D-fructofuranose 1,6-bisphosphate(4-) + ADP ⇌ ATP + beta-D-fructofuranose 6-phosphate(2-) | intracellular | 2.7.1.11 | A79E_0569 or A79E_2056 or A79E_4965 or A79E_4995 or A79E_0112 or A79E_4572 | -
MNXR39683_i: D-Fructose-1,6-bisphosphate 1-phosphohydrolase | H2O + D-fructofuranose 1,6-bisphosphate(4-) ⇌ beta-D-fructofuranose 6-phosphate(2-) + phosphate | intracellular | 3.1.3.11 | A79E_0112 or A79E_4572 or A79E_0569 or A79E_2056 or A79E_4965 or A79E_4995 | -
MNXR35757_i: alpha-D-Glucose 6-phosphate ketol-isomerase | beta-D-fructofuranose 6-phosphate(2-) ⇌ alpha-D-glucose 6-phosphate(2-) | intracellular | 5.3.1.9 | A79E_4779 | -
MNXR15133_i: Protein-N(pai)-phosphohistidine:sugar N(pai)-phosphotransferase | 2 H(+) + alpha-D-glucose 6-phosphate(2-) + Protein histidine ⇌ D-glucopyranose + Protein N(pi)-phospho-L-histidine | intracellular | 2.7.1.69 | A79E_1336 or A79E_2725 or A79E_3131 | -
MNXR15929_i: Protein-N(pai)-phosphohistidine:sugar N(pai)-phosphotransferase | 2 H(+) + arbutin 6-phosphate + Protein histidine ⇌ hydroquinone O-beta-D-glucopyranoside + Protein N(pi)-phospho-L-histidine | intracellular | 2.7.1.69 | A79E_0020 or A79E_0098 or A79E_1046 or A79E_1336 or A79E_2539 | -
MNXR59641_i: Protein-N(pai)-phosphohistidine:sugar N(pai)-phosphotransferase | 2 H(+) + salicin-6-phosphate + Protein histidine ⇌ salicin + Protein N(pi)-phospho-L-histidine | intracellular | 2.7.1.69 | A79E_1046 or A79E_1336 | -
MNXR34277_i: alpha-D-Glucose 1-phosphate 1,6-phosphomutase | alpha-D-glucose 6-phosphate(2-) ⇌ alpha-D-glucose 1-phosphate(2-) | intracellular | 5.4.2.10, 5.4.2.2, 5.4.2.5, 5.4.2.6, 5.4.2.8 | A79E_3527 | -
MNXR35543_i: alpha-D-glucose-1-phosphate phosphohydrolase | H2O + alpha-D-glucose 1-phosphate(2-) ⇌ phosphate + alpha-D-glucose | intracellular | 3.1.3.10 | A79E_3206 | -
MNXR6549_i: D-glucose 1-epimerase | beta-D-glucose ⇌ alpha-D-glucose | intracellular | 5.1.3.3 | A79E_3476 | -
MNXR14890_i: ATP:alpha-D-glucose 6-phosphotransferase | H(+) + alpha-D-glucose 6-phosphate(2-) + ADP ⇌ ATP + alpha-D-glucose | intracellular | 2.7.1.1, 2.7.1.2 | A79E_1363 | -
MNXR14892_i: alpha-D-Glucose 6-phosphate phosphohydrolase | H2O + alpha-D-glucose 6-phosphate(2-) ⇌ phosphate + alpha-D-glucose | intracellular | 3.1.3.9 | A79E_1363 | -
MNXR14977_i: Polyphosphate:D-glucose 6-phosphotransferase | an oligophosphate + alpha-D-glucose ⇌ an oligophosphate + alpha-D-glucose 6-phosphate(2-) | intracellular | 2.7.1.63 | A79E_1363 | -
MNXR14975_i: Polyphosphate:D-glucose 6-phosphotransferase | beta-D-glucose + an oligophosphate ⇌ an oligophosphate + beta-D-glucose 6-phosphate(2-) | intracellular | 2.7.1.63 | A79E_1363 | -
MNXR31472_i: D-glucose-6-phosphate aldose-ketose-isomerase | beta-D-fructofuranose 6-phosphate(2-) ⇌ beta-D-glucose 6-phosphate(2-) | intracellular | 5.3.1.9 | A79E_4779 | -
MNXR5673_i: ATP:beta-D-glucose 6-phosphotransferase | H(+) + beta-D-glucose 6-phosphate(2-) + ADP ⇌ beta-D-glucose + ATP | intracellular | 2.7.1.1, 2.7.1.2 | A79E_1363 | -
MNXR18585_i: ADP:D-glucose 6-phosphotransferase | H(+) + AMP + beta-D-glucose 6-phosphate(2-) ⇌ beta-D-glucose + ADP | intracellular | 2.7.1.147 | A79E_1363 | -
MNXR6501_i: alpha-D-Glucose 6-phosphate ketol-isomerase | alpha-D-glucose 6-phosphate(2-) ⇌ beta-D-glucose 6-phosphate(2-) | intracellular | 5.1.3.15, 5.3.1.9 | A79E_4779 or A79E_2991 | -
MNXR15930_i: Arbutin 6-phosphate glucohydrolase | H2O + arbutin 6-phosphate ⇌ hydroquinone + beta-D-glucose 6-phosphate(2-) | intracellular | 3.2.1.86 | A79E_0097 or A79E_0775 or A79E_1027 or A79E_1045 or A79E_1277 or A79E_1527 or A79E_2287 or A79E_2874 or A79E_2952 or A79E_3393 or A79E_4548 | -
MNXR54928_i: Salicin 6-phosphate glucohydrolase | H2O + salicin-6-phosphate ⇌ salicyl alcohol + beta-D-glucose 6-phosphate(2-) | intracellular | 3.2.1.86 | A79E_0097 or A79E_0775 or A79E_1027 or A79E_1045 or A79E_1277 or A79E_1527 or A79E_2287 or A79E_2874 or A79E_2952 or A79E_3393 or A79E_4548 | -
MNXR18584_i: ADP:D-glucose 6-phosphotransferase | H(+) + AMP + alpha-D-glucose 6-phosphate(2-) ⇌ ADP + alpha-D-glucose | intracellular | 2.7.1.147 | A79E_1363 | -
MNXR35545_i: D-Glucose-1-phosphate:D-glucose-1-phosphate 6-phosphotransferase | alpha-D-glucose 1,6-bisphosphate(4-) + alpha-D-glucose ⇌ 2 alpha-D-glucose 1-phosphate(2-) | intracellular | 2.7.1.41 | A79E_3206 | -
MNXR39702_i: ADP:D-fructose-6-phosphate 1-phosphotransferase | H(+) + AMP + D-fructofuranose 1,6-bisphosphate(4-) ⇌ ADP + beta-D-fructofuranose 6-phosphate(2-) | intracellular | 2.7.1.146 | A79E_0112 or A79E_0569 or A79E_2056 or A79E_4572 or A79E_4965 or A79E_4995 | -
MNXR4189_i: ATP:3-phospho-D-glycerate 1-phosphotransferase | 3-phosphonato-D-glyceroyl phosphate(4-) + ADP ⇌ 3-phospho-D-glycerate + ATP | intracellular | 2.7.2.3 | A79E_0751 | -